Lactobacillus sp. HMSC072E07 (Tjmoutinho/Lactobacillus): Folate biosynthesis
Organism: Lactobacillus sp. HMSC072E07
4 reactions and 2 genes.
The model file names no subsystems; reactions are grouped by the subsystem or pathway that their identifiers have in BiGG, VMH, KEGG or MetaCyc, so a group may be only a fragment of its pathway.

1. 5,6,7,8-tetrahydrobiopterin:NAD+ oxidoreductase, EC 1.5.1.34, 1.6.99.7
   NADH + H+ + Dihydrobiopterin <-> NAD + Tetrahydrobiopterin  (cytosol)
   Genes: 1715100_._3_._peg_._2098

2. 5,6,7,8-tetrahydrobiopterin:NADP+ oxidoreductase, EC 1.5.1.34
   NADPH + H+ + Dihydrobiopterin <-> NADP + Tetrahydrobiopterin  (cytosol)
   Genes: 1715100_._3_._peg_._2098

3. 7,8-dihydropteroate:L-glutamate ligase (ADP-forming), EC 6.3.2.12, 6.3.2.17
   ATP + L-Glutamate + Dihydropteroate -> ADP + Phosphate + H+ + Dihydrofolate  (cytosol)
   Genes: 1715100_._3_._peg_._1925 and 1715100_._3_._peg_._1925

4. Tetrahydrofolate:L-glutamate gamma-ligase (ADP-forming), EC 6.3.2.17
   ATP + L-Glutamate + Tetrahydrofolate -> ADP + Phosphate + H+ + THF-L-glutamate  (cytosol)
   Genes: 1715100_._3_._peg_._1925 and 1715100_._3_._peg_._1925

Genes: 1715100_._3_._peg_._2098, 1715100_._3_._peg_._1925